Exchange and demand reactions in an organism or community that the file does not name
Subsystem of model_r7 (LabFisUFV/lista-GEM), a genome-scale metabolic model of an organism or community that the file does not name. It holds 156 reactions.

Boundary reactions, extracellular, leaves the system: (1->3)-beta-D-glucan; (R)-carnitine; (R)-lactate; (R)-mevalonate; (R)-pantothenate; (R,R)-2,3-butanediol; (S)-3-methyl-2-oxopentanoate; (S)-lactate; (S)-malate; 1-(sn-glycero-3-phospho)-1D-myo-inositol; 2'-deoxyadenosine; 2'-deoxyinosine; 2-isopropylmalate; 2-methylbutanal; 2-methylbutanol; 2-oxoglutarate; 2-phenylethanol; 3-methylbutanal; 4-aminobenzoate; 5-aminolevulinate; 5-formyltetrahydrofolic acid; 7,8-diaminononanoate; 8-amino-7-oxononanoate; 9H-xanthine; acetaldehyde; acetate; adenine; adenosine 3',5'-bismonophosphate; adenosine; allantoate; allantoin; trehalose; alpha-D-glucosamine 6-phosphate; biotin; carbon dioxide; choline; citrate; cytidine; cytosine; D-arabinose; D-fructose; D-galactose; D-galacturonate; D-glucitol; D-mannose; D-ribose; D-xylose; decanoate; dTTP; episterol; ergosterol; ethanol; ethanolamine; ethyl acetate; fecosterol; FMN; formate; gamma-aminobutyrate; glutathione disulfide; glutathione; glycerol; L-glycine; glycolaldehyde; glyoxylate; guanine; guanosine; hypoxanthine; indol-3-ylacetaldehyde; inosine; isoamyl acetate; isoamylol; isobutanol; isobutyl acetate; isobutyraldehyde; L-alanine; L-arabinitol; L-arabinose; L-arginine; L-asparagine; L-aspartate; L-cysteine; L-glucitol; L-glutamate; L-glutamine; L-histidine; L-homoserine; L-isoleucine; L-leucine; L-lysine; L-methionine; L-phenylalanine; L-proline; L-serine; L-sorbose; L-threonine; L-tryptophan; L-tyrosine; L-valine; lanosterol; maltose; myo-inositol; nicotinate; NMN; ornithine; oxaloacetate; palmitate; palmitoleate; pectin; phenylacetaldehyde; putrescine; pyridoxine; pyruvate; riboflavin; S-adenosyl-L-methionine; S-methyl-L-methionine; sn-glycero-3-phosphocholine; spermidine; spermine; stearate; succinate; sucrose; sulphite; taurine; TDP; thiamine; TMP; tryptophol; uracil; urea; uridine; xylitol; zymosterol; 14-demethyllanosterol; ergosta-5,7,22,24(28)-tetraen-3beta-ol; butyrate; hexanoate; oleate; raffinose; melibiose; L-Rhamnose; lactose; cellobiose; levoglucosan.

Boundary reactions, extracellular, both ways: ammonium; D-glucose; H+; iron(2+); oxygen; phosphate; potassium; sodium; sulphate; H2O.

Boundary reactions, cytoplasm, leaves the system: biomass.

Boundary reactions, cytoplasm, closed by default: lipid backbone; lipid chain.